# Carbon metabolism - Tistrella bauzanensis L16
KEGG pathway tbj01200
Organism: Tistrella bauzanensis L16
The steps and any description are KEGG's general ones. This genome's genes are matched to them by orthology.
Only part of this genome's gene assignments is listed here.
Class: Pathway map

Carbon metabolism is the most basic aspect of life. This map presents an overall view of central carbon metabolism, where the number of carbons is shown for each compound denoted by a circle, excluding a cofactor (CoA, CoM, THF, or THMPT) that is replaced by an asterisk. The map contains carbon utilization pathways of glycolysis (map00010), pentose phosphate pathway (map00030), and citrate cycle (map00020), and six known carbon fixation pathways (map00710 and map00720) as well as some pathways of methane metabolism (map00680). The six carbon fixation pathways are: (1) reductive pentose phosphate cycle (Calvin cycle) in plants and cyanobacteria that perform oxygenic photosynthesis, (2) reductive citrate cycle in photosynthetic green sulfur bacteria and some chemolithoautotrophs, (3) 3-hydroxypropionate bi-cycle in photosynthetic green nonsulfur bacteria, two variants of 4-hydroxybutyrate pathways in Crenarchaeota called (4) hydroxypropionate-hydroxybutyrate cycle and (5) dicarboxylate-hydroxybutyrate cycle, and (6) reductive acetyl-CoA pathway in methanogenic bacteria.

## Glycine cleavage system (module M00621, partly present)
(1) Glycine + Lipoylprotein => [Protein]-S8-aminomethyldihydrolipoyllysine + CO2. Reaction R03425.
(2) [Protein]-S8-aminomethyldihydrolipoyllysine + Tetrahydrofolate <=> Dihydrolipoylprotein + 5,10-Methylenetetrahydrofolate + Ammonia (R04125, EC 2.1.2.10). Catalysed by glycine cleavage system T protein (aminomethyltransferase): gcvT (P7L64_05625).
(3) Dihydrolipoylprotein => Lipoylprotein. Dihydrolipoylprotein + NAD+ <=> Lipoylprotein + NADH + H+ (R03815, EC 1.8.1.4). Catalysed by dihydrolipoyl dehydrogenase: lpdA (P7L64_13655), lpdA (P7L64_21530), lpdA (P7L64_22725).
(4) From the substrate of step 2: Glycine + Tetrahydrofolate => Ammonia + 5,10-Methylenetetrahydrofolate. Glycine + Tetrahydrofolate + NAD+ <=> 5,10-Methylenetetrahydrofolate + Ammonia + CO2 + NADH + H+ (R01221, EC 1.4.1.27). Catalysed by dihydrolipoyl dehydrogenase: lpdA; glycine cleavage system T protein (aminomethyltransferase): gcvT.

## Further reactions
* (R)-Methylmalonyl-CoA <=> Succinyl-CoA (R00833, EC 5.4.99.2). Catalysed by methylmalonyl-CoA mutase: scpA (P7L64_08965).
* Fumarate <=> (S)-Malate. (S)-Malate <=> Fumarate + H2O (R01082, EC 4.2.1.2). Catalysed by fumarate hydratase, class II: fumC (P7L64_26370).
* Succinate <=> Succinyl-CoA. ATP + Succinate + CoA <=> ADP + Orthophosphate + Succinyl-CoA (R00405, EC 6.2.1.5). Catalysed by succinyl-CoA synthetase alpha subunit: sucD (P7L64_21545).
* Phosphoenolpyruvate => Pyruvate. ATP + Pyruvate <=> ADP + Phosphoenolpyruvate (R00200, EC 2.7.1.40). Catalysed by pyruvate kinase: pyk (P7L64_11885).
* Pyruvate => Acetyl-CoA. Pyruvate + CoA + NAD+ <=> Acetyl-CoA + CO2 + NADH + H+ (R00209, EC 1.2.1.104). Catalysed by dihydrolipoyl dehydrogenase: lpdA.
* 2-Oxoglutarate => Succinyl-CoA. 2-Oxoglutarate + CoA + NAD+ <=> Succinyl-CoA + CO2 + NADH + H+ (R08549, EC 1.2.1.105). Catalysed by dihydrolipoyl dehydrogenase: lpdA.
